A KEGG organism pathway
Organism: Brucella suis bv. 2 PT09143 (Prokaryotes > Bacteria > Alphaproteobacteria > Brucella)
Projected from a reference pathway through KEGG orthologs, so not all of it need apply to this organism.

Reaction sequence 1:
1. Sulfate => Adenylyl sulfate. ATP + Sulfate <=> Diphosphate + Adenylyl sulfate (R00529, EC 2.7.7.4). Catalysed by bifunctional enzyme CysN/CysC: cysN (BSPT1_I0193); sulfate adenylyltransferase subunit 2: cysD (BSPT1_I0192).
2. Adenylyl sulfate => 3'-Phosphoadenylyl sulfate. ATP + Adenylyl sulfate <=> ADP + 3'-Phosphoadenylyl sulfate (R00509, EC 2.7.1.25). Catalysed by bifunctional enzyme CysN/CysC: cysN.
3. 3'-Phosphoadenylyl sulfate => Sulfite. Thioredoxin + 3'-Phosphoadenylyl sulfate <=> Thioredoxin disulfide + Sulfite + Adenosine 3',5'-bisphosphate (R02021, EC 1.8.4.8). Catalysed by phosphoadenosine phosphosulfate reductase: cysH (BSPT1_I0183).
4. Sulfite => Hydrogen sulfide. Hydrogen sulfide + 3 NADP+ + 3 H2O <=> Sulfite + 3 NADPH + 3 H+ (R00858, EC 1.8.1.2). Catalysed by sulfite reductase (NADPH) flavoprotein alpha-component: BSPT1_II0197; sulfite reductase (NADPH) hemoprotein beta-component: BSPT1_I0182.

Further reactions:
* Thiosulfate => Tetrathionate. 2 Thiosulfate + 2 Ferricytochrome c <=> Tetrathionate + 2 Ferrocytochrome c (R00029, EC 1.8.2.2). Catalysed by thiosulfate dehydrogenase: BSPT1_II0310.
* Hydrogen sulfide => L-Cysteine. O-Acetyl-L-serine + Hydrogen sulfide <=> L-Cysteine + Acetate (R00897, EC 2.5.1.47). Catalysed by cysteine synthase: BSPT1_I0659, BSPT1_I1784.

This pathway is Sulfur cycle - Brucella suis bv. 2 PT09143.
KEGG pathway bsup01320
Class: Pathway map

Sulfur is one of the six most common chemical elements CHNOPS that constitute living organisms. This map shows a biogeochemical cycle of sulfur compounds and how different microorganisms are responsible for chemical transformations under different environments including atmospheric, hydrospheric and lithospheric environments. Details of chemical reactions and responsible enzymes are shown in map00920 for Sulfur metabolism. Here chemical transformations are represented by KEGG modules, including sulfur reduction from elemental sulfur to hydrogen sulfide by sulfur-reducing bacteria and archaea, sulfide oxidation from hydrogen sulfide to elemental sulfur by sulfur-oxidizing phototrophs, sulfur oxidataion from thiosulfate to sulfate by sulfur-oxidizing chemotrophs, dissimilatory sulfate reduction by sulfate-reducing bacteria and archaea, and assimilatory sulfate reduction by both prokaryotes and eukaryotes excluding animals.

Modules complete in this genome:
* Cysteine biosynthesis, serine => cysteine (M00021)
* Assimilatory sulfate reduction, sulfate => H2S (M00176)
